Reactions with no subsystem in Shewanella oneidensis MR-1
Subsystem of No description (dengxiao01/model_contorl), a genome-scale metabolic model of Shewanella oneidensis MR-1. It holds 176 reactions and 161 genes.

reaction | equation | compartment | EC | gene rule | PMID
mnxr113436 | NADH + CO2 + 4-methyl-2-oxopentanoate ⇌ (2R,3S)-3-isopropylmalate + NAD(+) | generic compartment 1 | 1.1.1.85 | leuB;SO_4235 | -
mnxr113536 | (2S)-2-isopropylmalate ⇌ (2R,3S)-3-isopropylmalate | generic compartment 1 | 4.2.1.33 | leuC;SO_4234 or leuD;SO_4233 | -
mnxr165397 | a (2E)-enoyl-[ACP] + NADH ⇌ a 2,3-saturated acyl-[ACP] + NAD(+) | generic compartment 1 | 1.3.1.9 | fabV;SO_1800 | -
mnxr166208 | NADH + a 3-oxoacyl-CoA ⇌ a (3S)-3-hydroxyacyl-CoA + NAD(+) | generic compartment 1 | 1.1.1.35 | fadB;SO_0021 or fadJ;SO_3088 | -
mnxr165778 | a (2E)-enoyl-CoA + H2O ⇌ a (3S)-3-hydroxyacyl-CoA | generic compartment 1 | 4.2.1.17 | fadB;SO_0021 or fadJ;SO_3088 | -
mnxr168371 | N(6)-acetyl-L-lysyl-[protein] + NAD(+) + H2O ⇌ L-lysyl-[protein] + nicotinamide + 2''-O-acetyl-ADP-D-ribose | generic compartment 1 | 2.3.1.286 | cobB;SO_1938 | -
mnxr165895 | octanoyl-[ACP] + L-lysyl-[protein] ⇌ holo-[ACP] + N(6)-octanoyl-L-lysyl-[protein] | generic compartment 1 | 2.3.1.181 | lipB;SO_1162 | -
mnxr165507 | holo-[ACP] + adenosine 3',5'-bisphosphate ⇌ apo-[ACP] + CoA | generic compartment 1 | 2.7.8.7 | acpS;SO_1352 | -
mnxr168153 | a fatty acyl-[ACP] + phosphate ⇌ holo-[ACP] + an acyl phosphate | generic compartment 1 | 2.3.1.274 | plsX;SO_2779 | -
mnxr170150 | holo-[ACP] + a UDP-2-N,3-O-bis[(3R)-3-hydroxyacyl]-alpha-D-glucosamine ⇌ a (3R)-hydroxyacyl-[ACP] + a UDP-3-O-[(3R)-3-hydroxyacyl]-alpha-D-glucosamine | generic compartment 1 | - | lpxD;SO_1639 | -
mnxr165582 | a (2E)-enoyl-[ACP] + H2O ⇌ a (3R)-hydroxyacyl-[ACP] | generic compartment 1 | 4.2.1.59 | fabA;SO_1856 or fabZ;SO_1640 | -
mnxr165696 | an acyl phosphate + H2O ⇌ a carboxylate + phosphate | generic compartment 1 | 3.6.1.7 | acyP;SO_2253 | -
mnxr165815 | 2 oxidized [2Fe-2S]-[ferredoxin] + [[Fe-S] cluster scaffold protein carrying a second [4Fe-4S](2+) cluster] + N(6)-octanoyl-L-lysyl-[protein] + 2 (S)-S-adenosyl-L-methionine ⇌ 2 reduced [2Fe-2S]-[ferredoxin] + (R)-N(6)-dihydrolipoyl-L-lysyl-[protein] + [[Fe-S] cluster scaffold protein] + 2 5'-deoxyadenosine + 2 hydrogen sulfide + 4 Fe(3+) + 2 L-methionine | generic compartment 1 | 2.8.1.8 | lipA;SO_1161 | -
mnxr166186 | (4R,5S)-dethiobiotin + 2 reduced [2Fe-2S]-[ferredoxin] + [sulfur carrier]-SH + 2 (S)-S-adenosyl-L-methionine ⇌ 2 oxidized [2Fe-2S]-[ferredoxin] + [sulfur carrier]-H + 2 5'-deoxyadenosine + biotin + 2 L-methionine | generic compartment 1 | 2.8.1.6 | bioB;SO_2740 | -
mnxr166331 | 2 oxidized [2Fe-2S]-[ferredoxin] + [ThiI sulfur-carrier protein]-L-cysteine + a 4-thiouridine in tRNA + diphosphate + AMP ⇌ 2 reduced [2Fe-2S]-[ferredoxin] + [ThiI sulfur-carrier protein]-S-sulfanyl-L-cysteine + a uridine in tRNA + ATP | generic compartment 1 | 2.8.1.4 | thiI;SO_1531 | -
mnxr166356 | 2 oxidized [2Fe-2S]-[ferredoxin] + isopentenyl diphosphate + H2O ⇌ 2 reduced [2Fe-2S]-[ferredoxin] + (2E)-4-hydroxy-3-methylbut-2-enyl diphosphate | generic compartment 1 | 1.17.7.4 | ispH;lytB;SO_3529 | -
mnxr166373 | 2 oxidized [2Fe-2S]-[ferredoxin] + dimethylallyl diphosphate + H2O ⇌ 2 reduced [2Fe-2S]-[ferredoxin] + (2E)-4-hydroxy-3-methylbut-2-enyl diphosphate | generic compartment 1 | 1.17.7.4 | ispH;lytB;SO_3529 | -
mnxr168241 | 2 oxidized [2Fe-2S]-[ferredoxin] + 2-methyladenosine(2503) in 23S rRNA + S-adenosyl-L-homocysteine + 5'-deoxyadenosine + L-methionine ⇌ 2 reduced [2Fe-2S]-[ferredoxin] + adenosine(2503) in 23S rRNA + 2 (S)-S-adenosyl-L-methionine | generic compartment 1 | 2.1.1.192 | rlmN;SO_3315 | -
mnxr168323 | 2 oxidized [2Fe-2S]-[ferredoxin] + 2-methyladenosine(37) in tRNA + S-adenosyl-L-homocysteine + 5'-deoxyadenosine + L-methionine ⇌ 2 reduced [2Fe-2S]-[ferredoxin] + adenosine(37) in tRNA + 2 (S)-S-adenosyl-L-methionine | generic compartment 1 | 2.1.1.192 | rlmN;SO_3315 | -
mnxr166489 | adenosine(37) in tRNA + dimethylallyl diphosphate ⇌ N(6)-dimethylallyladenosine(37) in tRNA + diphosphate | generic compartment 1 | 2.5.1.75 | miaA;SO_0602 | -
mnxr167258 | N(6)-dimethylallyladenosine(37) in tRNA + [sulfur carrier]-SH + 2 (S)-S-adenosyl-L-methionine + AH2 ⇌ 2-methylsulfanyl-N(6)-dimethylallyladenosine(37) in tRNA + [sulfur carrier]-H + S-adenosyl-L-homocysteine + 5'-deoxyadenosine + A + L-methionine | generic compartment 1 | 2.8.4.3 | miaB;SO_1181 | -
mnxr167263 | 3-methylsulfanyl-L-aspartate(89)-[ribosomal protein uS12]-hydrogen + [sulfur carrier]-H + S-adenosyl-L-homocysteine + 5'-deoxyadenosine + A + L-methionine ⇌ L-aspartate(89)-[ribosomal protein uS12]-hydrogen + [sulfur carrier]-SH + 2 (S)-S-adenosyl-L-methionine + AH2 | generic compartment 1 | 2.8.4.4 | rimO;SO_4072 | -
mnxr168426 | [sulfur carrier]-SH + L-alanine ⇌ [sulfur carrier]-H + L-cysteine | generic compartment 1 | 2.8.1.7 | iscS;SO_2264 | -
mnxr165903 | tRNA(Cys) + ATP + L-cysteine ⇌ diphosphate + AMP + L-Cysteinyl-tRNA(Cys) | generic compartment 1 | 6.1.1.16 | cysS;SO_1791 | -
mnxr165549 | [protein]-L-beta-isoaspartate alpha-methyl ester + S-adenosyl-L-homocysteine ⇌ [protein]-L-beta-isoaspartate + (S)-S-adenosyl-L-methionine | generic compartment 1 | 2.1.1.77 | pcm;SO_3434 | -
mnxr165809 | adenosine(1618) in 23S rRNA + (S)-S-adenosyl-L-methionine ⇌ N(6)-methyladenosine(1618) in 23S rRNA + S-adenosyl-L-homocysteine | generic compartment 1 | 2.1.1.181 | rlmF;SO_0134 | -
mnxr165851 | malonyl-[ACP] methyl ester + S-adenosyl-L-homocysteine ⇌ (S)-S-adenosyl-L-methionine + carboxyacetyl-[acyl-carrier protein] | generic compartment 1 | 2.1.1.197 | bioC;SO_2738 | -
mnxr166029 | 5-methylaminomethyl-2-thiouridine(34) in tRNA + S-adenosyl-L-homocysteine ⇌ 5-aminomethyl-2-thiouridine(34) in tRNA + (S)-S-adenosyl-L-methionine | generic compartment 1 | 2.1.1.61 | mnmC;SO_3073 | -
mnxr166032 | adenosine(1518)/adenosine(1519) in 16S rRNA + 4 (S)-S-adenosyl-L-methionine ⇌ N(6)-dimethyladenosine(1518)/N(6)-dimethyladenosine(1519) in 16S rRNA + 4 S-adenosyl-L-homocysteine | generic compartment 1 | 2.1.1.182 | rsmA;ksgA;SO_3639 | -
mnxr166326 | guanosine(2251) in 23S rRNA + (S)-S-adenosyl-L-methionine ⇌ 2'-O-methylguanosine(2251) in 23S rRNA + S-adenosyl-L-homocysteine | generic compartment 1 | 2.1.1.185 | rlmB;SO_3934 | -
mnxr166539 | a 2-methoxy-6-all-trans-polyprenyl-1,4-benzoquinol + (S)-S-adenosyl-L-methionine ⇌ a 6-methoxy-3-methyl-2-all-trans-polyprenyl-1,4-benzoquinol + S-adenosyl-L-homocysteine | generic compartment 1 | 2.1.1.201 | ubiE;SO_4199 | -
mnxr166710 | a 3-(all-trans-polyprenyl)benzene-1,2-diol + (S)-S-adenosyl-L-methionine ⇌ a 2-methoxy-6-(all-trans-polyprenyl)phenol + S-adenosyl-L-homocysteine | generic compartment 1 | 2.1.1.222 | ubiG;SO_2413 | -
mnxr167225 | guanosine(37) in tRNA + (S)-S-adenosyl-L-methionine ⇌ N(1)-methylguanosine(37) in tRNA + S-adenosyl-L-homocysteine | generic compartment 1 | 2.1.1.228 | trmD;SO_1359 | -
mnxr168194 | uridine(747) in 23S rRNA + (S)-S-adenosyl-L-methionine ⇌ 5-methyluridine(747) in 23S rRNA + S-adenosyl-L-homocysteine | generic compartment 1 | 2.1.1.189 | rlmC;rumB;SO_0980 | -
mnxr168197 | a menaquinol + S-adenosyl-L-homocysteine ⇌ a 2-demethylmenaquinol + (S)-S-adenosyl-L-methionine | generic compartment 1 | 2.1.1.163 | ubiE;SO_4199 | -
mnxr166753 | 7-aminomethyl-7-carbaguanosine(34) in tRNA + (S)-S-adenosyl-L-methionine ⇌ epoxyqueuosine(34) in tRNA + adenine + L-methionine | generic compartment 1 | 2.4.99.17 | queA;SO_3114 | -
mnxr166754 | queuosine(34) in tRNA + A + H2O ⇌ epoxyqueuosine(34) in tRNA + AH2 | generic compartment 1 | 1.17.99.6 | queG;SO_3861 | -
mnxr167130 | dihydrourocanate + A ⇌ AH2 + urocanate | generic compartment 1 | 1.3.99.33 | urdA;SO_4620 | -
mnxr168324 | S-sulfanyl-L-cysteinyl-[cysteine desulfurase] + [sulfur-carrier protein ThiS]-C-terminal Gly-Gly-AMP + AH2 ⇌ L-cysteinyl-[cysteine desulfurase] + [sulfur-carrier protein ThiS]-C-terminal Gly-NH-CH2-C(O)SH + A + AMP | generic compartment 1 | - | thiI;SO_1531 | -
mnxr166478 | [sulfur-carrier protein ThiS]-C-terminal Gly-NH-CH2-C(O)SH + 2-iminoacetate + 1-deoxy-D-xylulose 5-phosphate ⇌ [sulfur-carrier protein ThiS]-C-terminal Gly-Gly + 2-[(2R,5Z)-2-carboxy-4-methylthiazol-5(2H)-ylidene]ethyl phosphate + 2 H2O | generic compartment 1 | 2.8.1.10 | thiG;SO_2441 | -
mnxr168982 | L-cysteinyl-[protein] + 2-thiouridine(34) in tRNA + diphosphate + A + AMP ⇌ S-sulfanyl-L-cysteinyl-[protein] + uridine(34) in tRNA + AH2 + ATP | generic compartment 1 | 2.8.1.13 | mnmA;trmU;SO_2633 | -
mnxr169727 | [protein]-disulfide + hydrogen sulfide + 2 A + 3 H2O ⇌ [protein]-dithiol + 2 AH2 + sulfite | generic compartment 1 | - | sirA;mccA;SO_0479 | -
mnxr189448 | AH2 + hydroxylamine ⇌ A + NH4(+) + H2O | generic compartment 1 | 1.7.99.1 | hcp;SO_1363 | -
mnxr189470 | AH2 + H2O2 ⇌ A + 2 H2O | generic compartment 1 | 1.11.1.21 | katG1;SO_4405 or katG2;SO_0725 | -
mnxr165580 | nitrite + 6 [Fe(II)cytochrome c] ⇌ 6 [Fe(III)cytochrome c] + NH4(+) + 2 H2O | generic compartment 1 | 1.7.2.2 | nrfA;SO_3980 | -
mnxr166334 | 2 [Fe(II)cytochrome c] + trimethylamine N-oxide ⇌ 2 [Fe(III)cytochrome c] + trimethylamine + H2O | generic compartment 1 | 1.7.2.3 | torA;SO_1232 | -
mnxr165805 | L-glutaminyl-[protein] + H2O ⇌ L-glutamyl-[protein] + NH4(+) | generic compartment 1 | 3.5.1.44 | cheB1;SO_3206 or cheB2;SO_2126 or cheB3;SO_2327 or cheD1;cheD-1;SO_2125 or cheD2;cheD-2;SO_2326 | -
mnxr166262 | L-glutamyl-[protein] + methanol ⇌ [protein]-L-glutamate 5-O-methyl ester + H2O | generic compartment 1 | 3.1.1.61 | cheB1;SO_3206 or cheB2;SO_2126 or cheB3;SO_2327 | -
mnxr165842 | (R)-N(6)-dihydrolipoyl-L-lysyl-[protein] + (6R)-5,10-methylene-5,6,7,8-tetrahydrofolate + NH4(+) ⇌ (R)-N(6)-(S(8)-aminomethyldihydrolipoyl)-L-lysyl-[protein] + (6S)-5,6,7,8-tetrahydrofolate | generic compartment 1 | 2.1.2.10 | gcvT;SO_0779 | -
mnxr166347 | N-formyl-L-methionyl-tRNA(fMet) + (6S)-5,6,7,8-tetrahydrofolate ⇌ L-methionyl-tRNA(fMet) + (6S)-10-formyltetrahydrofolate | generic compartment 1 | 2.1.2.9 | fmt;SO_0031 | -
mnxr165485 | [thioredoxin]-dithiol + 3'-phosphoadenylyl sulfate ⇌ [thioredoxin]-disulfide + adenosine 3',5'-bisphosphate + sulfite | generic compartment 1 | 1.8.4.8 | cysH;SO_3736 | -
mnxr165600 | tRNA(Met) + ATP + L-methionine ⇌ diphosphate + AMP + L-Methionyl-tRNA (Met) | generic compartment 1 | 6.1.1.10 | metG;SO_2619 | -
mnxr168206 | N(7)-methylguanosine(46) in tRNA + S-adenosyl-L-homocysteine ⇌ guanosine(46) in tRNA + (S)-S-adenosyl-L-methionine | generic compartment 1 | 2.1.1.33 | trmB;SO_3367 | -
mnxr168207 | 5-methyluridine(54) in tRNA + S-adenosyl-L-homocysteine ⇌ uridine(54) in tRNA + (S)-S-adenosyl-L-methionine | generic compartment 1 | 2.1.1.35 | trmA;SO_0206 | -
mnxr168209 | uridine(2552) in 23S rRNA + (S)-S-adenosyl-L-methionine ⇌ 2'-O-methyluridine(2552) in 23S rRNA + S-adenosyl-L-homocysteine | generic compartment 1 | 2.1.1.166 | rlmE;ftsJ;rrmJ;SO_1196 | -
mnxr168212 | guanosine(527) in 16S rRNA + (S)-S-adenosyl-L-methionine ⇌ N(7)-methylguanosine(527) in 16S rRNA + S-adenosyl-L-homocysteine | generic compartment 1 | 2.1.1.170 | rsmG;SO_4757 | -
mnxr168213 | guanosine(1207) in 16S rRNA + (S)-S-adenosyl-L-methionine ⇌ N(2)-methylguanosine(1207) in 16S rRNA + S-adenosyl-L-homocysteine | generic compartment 1 | 2.1.1.172 | rsmC;SO_0828 | -
mnxr168214 | guanosine(2445) in 23S rRNA + (S)-S-adenosyl-L-methionine ⇌ N(2)-methylguanosine(2445) in 23S rRNA + S-adenosyl-L-homocysteine | generic compartment 1 | 2.1.1.173 | rlmL;SO_1851 | -
mnxr168215 | guanosine(1835) in 23S rRNA + (S)-S-adenosyl-L-methionine ⇌ N(2)-methylguanosine(1835) in 23S rRNA + S-adenosyl-L-homocysteine | generic compartment 1 | 2.1.1.174 | rlmG;SO_1097 | -
mnxr168216 | 5-methylcytidine(967) in 16S rRNA + S-adenosyl-L-homocysteine ⇌ cytidine(967) in 16S rRNA + (S)-S-adenosyl-L-methionine | generic compartment 1 | 2.1.1.176 | rsmB;rrmB;sun;SO_0030 | -
mnxr168217 | pseudouridine(1915) in 23S rRNA + (S)-S-adenosyl-L-methionine ⇌ N(3)-methylpseudouridine(1915) in 23S rRNA + S-adenosyl-L-homocysteine | generic compartment 1 | 2.1.1.177 | rlmH;SO_1169 | -
mnxr168218 | cytidine(1407) in 16S rRNA + (S)-S-adenosyl-L-methionine ⇌ 5-methylcytidine(1407) in 16S rRNA + S-adenosyl-L-homocysteine | generic compartment 1 | 2.1.1.178 | rsmF;SO_2609 | -
mnxr168225 | cytidine(2498) in 23S rRNA + (S)-S-adenosyl-L-methionine ⇌ 2'-O-methylcytidine(2498) in 23S rRNA + S-adenosyl-L-homocysteine | generic compartment 1 | 2.1.1.186 | rlmM;SO_1536 | -
mnxr168236 | L-glutaminyl-[peptide chain release factor] + (S)-S-adenosyl-L-methionine ⇌ N(5)-methyl-L-glutaminyl-[peptide chain release factor] + S-adenosyl-L-homocysteine | generic compartment 1 | 2.1.1.297 | prmC;SO_3832 | -
mnxr168239 | 5-methyluridine(1939) in 23S rRNA + S-adenosyl-L-homocysteine ⇌ uridine(1939) in 23S rRNA + (S)-S-adenosyl-L-methionine | generic compartment 1 | 2.1.1.190 | rlmD;rumA;SO_3456 | -
mnxr168240 | cytidine(1962) in 23S rRNA + (S)-S-adenosyl-L-methionine ⇌ 5-methylcytidine(1962) in 23S rRNA + S-adenosyl-L-homocysteine | generic compartment 1 | 2.1.1.191 | rlmI;SO_1149 | -
mnxr168244 | cytidine(1402) in 16S rRNA + (S)-S-adenosyl-L-methionine ⇌ N(4)-methylcytidine(1402) in 16S rRNA + S-adenosyl-L-homocysteine | generic compartment 1 | 2.1.1.199 | rsmH;mraW;SO_4227 | -
mnxr168282 | adenosine(37) in tRNA1(Val) + (S)-S-adenosyl-L-methionine ⇌ N(6)-methyladenosine(37) in tRNA1(Val) + S-adenosyl-L-homocysteine | generic compartment 1 | 2.1.1.223 | SO_0948 | -
mnxr168297 | guanosine(1516) in 16S rRNA + (S)-S-adenosyl-L-methionine ⇌ N(2)-methylguanosine(1516) in 16S rRNA + S-adenosyl-L-homocysteine | generic compartment 1 | 2.1.1.242 | rsmJ;SO_4658 | -
mnxr168368 | uridine(341) in tmRNA + (S)-S-adenosyl-L-methionine ⇌ 5-methyluridine(341) in tmRNA + S-adenosyl-L-homocysteine | generic compartment 1 | - | trmA;SO_0206 | -
mnxr168398 | N(2)-methylguanosine(2069) in 23S rRNA + S-adenosyl-L-homocysteine ⇌ guanosine(2069) in 23S rRNA + (S)-S-adenosyl-L-methionine | generic compartment 1 | 2.1.1.264 | rlmL;SO_1851 | -
mnxr168505 | a 3-demethylubiquinol + (S)-S-adenosyl-L-methionine ⇌ a ubiquinol + S-adenosyl-L-homocysteine | generic compartment 1 | 2.1.1.64 | ubiG;SO_2413 | -
mnxr168597 | L-glutaminyl-[ribosomal protein uL3] + (S)-S-adenosyl-L-methionine ⇌ N(5)-methyl-L-glutaminyl-[ribosomal protein uL3] + S-adenosyl-L-homocysteine | generic compartment 1 | 2.1.1.298 | prmB;SO_3080 | -
mnxr169937 | 5-hydroxyuridine(34) in tRNA + carboxy-S-adenosyl-L-methionine ⇌ 5-carboxymethoxyuridine(34) in tRNA + S-adenosyl-L-homocysteine | generic compartment 1 | - | cmoB;SO_2436 | -
mnxr170231 | N(6),N(6),N(6)-trimethyl-L-lysyl-[protein] + 3 S-adenosyl-L-homocysteine ⇌ L-lysyl-[protein] + 3 (S)-S-adenosyl-L-methionine | generic compartment 1 | - | prmA;SO_0395 | -
mnxr169075 | N(6)-succinyl-L-lysyl-[protein] + NAD(+) + H2O ⇌ L-lysyl-[protein] + 2''-O-succinyl-ADP-D-ribose + nicotinamide | generic compartment 1 | - | cobB;SO_1938 | -
mnxr165509 | 3-oxobutanoyl-[ACP] + CO2 + CoA ⇌ acetyl-CoA + carboxyacetyl-[acyl-carrier protein] | generic compartment 1 | 2.3.1.180 | fabH;SO_2778 | -
mnxr166159 | acetyl-CoA + an acyl-CoA ⇌ CoA + a 3-oxoacyl-CoA | generic compartment 1 | 2.3.1.16 | fadA;SO_0020 or fadI;SO_3089 | -
mnxr167256 | adenosine(37) in tRNA + L-threonylcarbamoyladenylate ⇌ N(6)-L-threonylcarbamoyladenosine(37) in tRNA + AMP | generic compartment 1 | 2.3.1.234 | tsaD;gcp;SO_1289 | -
mnxr168366 | reduced + 2-C-methyl-D-erythritol 2,4-cyclic diphosphate ⇌ oxidized + (2E)-4-hydroxy-3-methylbut-2-enyl diphosphate + H2O | generic compartment 1 | 1.17.7.3 | ispG;SO_3312 | -
mnxr166286 | a uridine in tRNA + NADPH ⇌ a 5,6-dihydrouridine in tRNA + NADP(+) | generic compartment 1 | - | dusB;SO_0394 | -
mnxr170285 | a uridine in tRNA + NADH ⇌ a 5,6-dihydrouridine in tRNA + NAD(+) | generic compartment 1 | - | dusB;SO_0394 | -
mnxr170038 | uridine(20) in tRNA + NADH ⇌ 5,6-dihydrouridine(20) in tRNA + NAD(+) | generic compartment 1 | 1.3.1.91 | dusA;SO_3912 | -
mnxr170037 | uridine(20) in tRNA + NADPH ⇌ 5,6-dihydrouridine(20) in tRNA + NADP(+) | generic compartment 1 | 1.3.1.91 | dusA;SO_3912 | -
mnxr165528 | tRNA(Glu) + (S)-4-amino-5-oxopentanoate + NADP(+) ⇌ L-Glutamyl-tRNA(Glu) + NADPH | generic compartment 1 | 1.2.1.70 | hemA;SO_3834 | -
mnxr170039 | uridine(20a) in tRNA + NADPH ⇌ 5,6-dihydrouridine(20a) in tRNA + NADP(+) | generic compartment 1 | 1.3.1.90 | dusA;SO_3912 | -
mnxr170040 | uridine(20a) in tRNA + NADH ⇌ 5,6-dihydrouridine(20a) in tRNA + NAD(+) | generic compartment 1 | 1.3.1.90 | dusA;SO_3912 | -
mnxr170048 | 5,6-dihydrouridine(16) in tRNA + NAD(+) ⇌ uridine(16) in tRNA + NADH | generic compartment 1 | 1.3.1.88 | dusC;SO_2006 | -
mnxr170047 | 5,6-dihydrouridine(16) in tRNA + NADP(+) ⇌ uridine(16) in tRNA + NADPH | generic compartment 1 | 1.3.1.88 | dusC;SO_2006 | -
mnxr192328 | 2 NADH + 2-(4-dimethylaminophenyl)diazenylbenzoate + 2 H(+) ⇌ anthranilate + N,N-dimethyl-1,4-phenylenediamine + 2 NAD(+) | generic compartment 1 | 1.7.1.17, 1.7.1.6 | azoR;SO_4396 | -
mnxr194530 | NADH + 2 a quinone ⇌ 2 a 1,4-benzosemiquinone + NAD(+) | generic compartment 1 | - | azoR;SO_4396 | -
mnxr170366 | NADP(+) + a (2R,3S)-2-alkyl-3-hydroxyalkanoate ⇌ NADPH + an (R)-2-alkyl-3-oxoalkanoate | generic compartment 1 | 1.1.1.412 | oleD;SO_1745 | -
mnxr170614 | 2 CoA + an (R)-2-alkyl-3-oxoalkanoate ⇌ an acyl-CoA + a 1,2-saturated acyl-CoA + H2O | generic compartment 1 | 2.3.3.20 | oleA;SO_1742 | -
mnxr165727 | sn-glycerol 3-phosphate + an acyl-CoA ⇌ CoA + a 1-acyl-sn-glycero-3-phosphate | generic compartment 1 | 2.3.1.15 | plsB;SO_4602 | -
mnxr114092 | a 2'-deoxyribonucleoside 5'-phosphate + H2O ⇌ a 2'-deoxyribonucleoside + phosphate | generic compartment 1 | 3.1.3.89 | SO_2484 | -
mnxr123377 | N(7)-methyl-GTP + H2O ⇌ diphosphate + N(7)-methyl-GMP + H(+) | generic compartment 1 | - | SO_2782 | -
mnxr150480 | H(+) + 5'-phosphoguanylyl(3'->5')guanosine ⇌ cyclic di-3',5'-guanylate + H2O | generic compartment 1 | 3.1.4.52 | pdeB;SO_0437 | -
mnxr165396 | tRNA(Tyr) + ATP + L-tyrosine ⇌ diphosphate + AMP + L-Tyrosyl-tRNA(Tyr) | generic compartment 1 | 6.1.1.1 | tyrS;SO_1315 | -
mnxr165416 | tRNA(n) + a ribonucleoside 5'-diphosphate ⇌ tRNA(n+1) + phosphate | generic compartment 1 | 2.7.7.56 | rph;SO_4256 | -
mnxr165425 | tRNA(Val) + L-valine + ATP ⇌ diphosphate + AMP + L-Valyl-tRNA(Val) | generic compartment 1 | 6.1.1.9 | valS;SO_3424 | -
mnxr165442 | tRNA(Ile) + ATP + L-isoleucine ⇌ diphosphate + AMP + L-Isoleucyl-tRNA(Ile) | generic compartment 1 | 6.1.1.5 | ileS;SO_3532 | -
mnxr165450 | tRNA(Asn) + L-asparagine + ATP ⇌ diphosphate + AMP + L-Asparaginyl-tRNA(Asn) | generic compartment 1 | 6.1.1.22 | asnS;SO_2218 | -
mnxr165490 | aldehydo-D-glucose 6-phosphate ⇌ keto-D-fructose 6-phosphate | generic compartment 1 | 5.3.1.9 | pgi;SO_3547 | -
mnxr165522 | tRNA(Ser) + ATP + L-serine ⇌ L-seryl-tRNA(Ser) + diphosphate + AMP | generic compartment 1 | 6.1.1.11 | serS;SO_2310 | -
mnxr165566 | nitrite + 2 [Fe(III)cytochrome] + H2O ⇌ 2 [Fe(II)cytochrome] + nitrate | generic compartment 1 | 1.9.6.1 | napA;SO_0848 | -
mnxr165615 | [protein-PII]-L-tyrosine + UTP ⇌ [protein-PII]-uridylyl-L-tyrosine + diphosphate | generic compartment 1 | 2.7.7.59 | glnD;SO_1626 | -
mnxr169247 | [protein-PII]-L-tyrosine + UMP ⇌ [protein-PII]-uridylyl-L-tyrosine + H2O | generic compartment 1 | - | glnD;SO_1626 | -
mnxr165638 | tRNA + a D-alpha-amino acid ⇌ a D-aminoacyl-tRNA + H2O | generic compartment 1 | 3.1.1.96 | dtd;SO_4398 | -
mnxr165659 | tRNA(Pro) + L-proline + ATP ⇌ diphosphate + AMP + L-Prolyl-tRNA(Pro) | generic compartment 1 | 6.1.1.15 | proS;SO_3154 | -
mnxr165870 | tRNA(His) + L-histidine + ATP ⇌ diphosphate + AMP + L-Histidyl-tRNA(His) | generic compartment 1 | 6.1.1.21 | hisS;SO_3311 | -
mnxr165918 | O-phospho-L-seryl-[protein] + ADP ⇌ L-seryl-[protein] + ATP | generic compartment 1 | 2.7.11.1, 2.7.11.11, 2.7.11.12, 2.7.11.13, 2.7.11.17, 2.7.11.21, 2.7.11.22, 2.7.11.24, 2.7.11.25, 2.7.12.1, 2.7.12.2 | hipA;SO_0706 | -
mnxr171047 | 3-O-(5'-adenylyl)-L-seryl-[protein] + diphosphate ⇌ L-seryl-[protein] + ATP | generic compartment 1 | - | selO;SO_0330 | -
mnxr165929 | ATP + a ribonucleoside 5'-diphosphate ⇌ ADP + a ribonucleoside 5'-triphosphate | generic compartment 1 | 2.7.4.6 | ndk;SO_2274 | -
mnxr166137 | RNA(n) + a ribonucleoside 5'-triphosphate ⇌ RNA(n+1) + diphosphate | generic compartment 1 | 2.7.7.48, 2.7.7.6 | rpoA;SO_0256 or rpoB;SO_0224 or rpoC;SO_0225 or rpoZ;SO_0360 | -
mnxr166188 | RNA(n) + a ribonucleoside 5'-diphosphate ⇌ RNA(n+1) + phosphate | generic compartment 1 | 2.7.7.8 | pnp;SO_1209 | -
mnxr165949 | D-ribulose 5-phosphate ⇌ H(+) + (2S)-2-hydroxy-3-oxobutyl phosphate + formate | generic compartment 1 | 4.1.99.12 | ribB;SO_0142 | -
mnxr166461 | 6,7-dimethyl-8-(1-D-ribityl)lumazine + H(+) + phosphate + 2 H2O ⇌ (2S)-2-hydroxy-3-oxobutyl phosphate + 5-amino-6-(D-ribitylamino)uracil | generic compartment 1 | 2.5.1.78 | ribH;SO_3466 | -
mnxr166349 | N-terminal N-formyl-L-methionyl-[peptide] + H2O ⇌ N-terminal L-methionyl-[peptide] + formate | generic compartment 1 | 3.5.1.88 | def1;SO_0032 or def2;SO_1062 or def3;SO_2530 | -
mnxr165954 | [glutamine synthetase]-L-tyrosine + ATP ⇌ [glutamine synthetase]-O(4)-(5'-adenylyl)-L-tyrosine + diphosphate | generic compartment 1 | 2.7.7.42 | glnE;SO_3760 | -
mnxr168388 | [glutamine synthetase]-L-tyrosine + ADP ⇌ [glutamine synthetase]-O(4)-(5'-adenylyl)-L-tyrosine + phosphate | generic compartment 1 | 2.7.7.89 | glnE;SO_3760 | -
mnxr166034 | tRNA(Asp) + L-aspartate + ATP ⇌ diphosphate + AMP + L-Aspartyl-tRNA(Asp) | generic compartment 1 | 6.1.1.12 | aspS;SO_2433 | -
mnxr166047 | alpha-D-ribose 1-phosphate + a purine nucleobase ⇌ a purine D-ribonucleoside + phosphate | generic compartment 1 | 2.4.2.1 | deoD1;SO_0092 or deoD2;SO_1221 or deoD3;SO_2719 or ppnP;SO_4467 | -
mnxr166071 | tRNA(Gln) + L-glutamine + ATP ⇌ diphosphate + AMP + L-Glutaminyl-tRNA(Gln) | generic compartment 1 | 6.1.1.18 | glnS;SO_1786 | -
mnxr166084 | tRNA(Arg) + ATP + L-arginine ⇌ diphosphate + AMP + L-Arginyl-tRNA(Arg) | generic compartment 1 | 6.1.1.19 | argS;SO_4123 | -
mnxr166105 | a 4-saturated-(3S)-3-hydroxyacyl-CoA ⇌ a (3E)-enoyl-CoA + H2O | generic compartment 1 | 4.2.1.17 | fadB;SO_0021 or fadJ;SO_3088 | -
mnxr166108 | L-lysyl-tRNA(Lys) + diphosphate + AMP ⇌ tRNA(Lys) + L-lysine + ATP | generic compartment 1 | 6.1.1.6 | lysS;SO_0992 | -
mnxr168393 | cytidine(34) in tRNA(Ile2) + L-lysine + ATP ⇌ lysidine(34) in tRNA(Ile2) + diphosphate + AMP | generic compartment 1 | 6.3.4.19 | tilS;SO_1645 | -
mnxr166173 | glutathione + a 2-hydroxy carboxylate ⇌ an S-(2-hydroxyacyl)glutathione + H2O | generic compartment 1 | 3.1.2.6 | gloB;SO_2563 | -
mnxr166254 | diphosphate + AMP + a cis-3-alkyl-4-alkyloxetan-2-one ⇌ ATP + a (2R,3S)-2-alkyl-3-hydroxyalkanoate | generic compartment 1 | 6.1.3.1 | oleC;SO_1744 | -
mnxr166295 | [GlcNAc-(1->4)-Mur2Ac(oyl-L-Ala-gamma-D-Glu-L-Lys-D-Ala-D-Ala)](n)-di-trans,octa-cis-undecaprenyl diphosphate + beta-D-GlcNAc-(1->4)-Mur2Ac(oyl-L-Ala-gamma-D-Glu-L-Lys-D-Ala-D-Ala)-di-trans,octa-cis-undecaprenyl diphosphate ⇌ [GlcNAc-(1->4)-Mur2Ac(oyl-L-Ala-gamma-D-Glu-L-Lys-D-Ala-D-Ala)](n+1)-di-trans-octa-cis-undecaprenyl diphosphate + di-trans,octa-cis-undecaprenyl diphosphate | generic compartment 1 | 2.4.1.129 | mtgA;SO_3735 | -
mnxr166322 | tRNA(Trp) + ATP + L-tryptophan ⇌ diphosphate + AMP + L-Tryptophanyl-tRNA(Trp) | generic compartment 1 | 6.1.1.2 | trpS;SO_0294 | -
mnxr166324 | guanosine(34) in tRNA + 7-aminomethyl-7-carbaguanine ⇌ 7-aminomethyl-7-carbaguanosine(34) in tRNA + guanine | generic compartment 1 | 2.4.2.29 | tgt;SO_3113 | -
mnxr166363 | tRNA(Thr) + L-threonine + ATP ⇌ diphosphate + AMP + L-Threonyl-tRNA(Thr) | generic compartment 1 | 6.1.1.3 | thrS;SO_2299 | -
mnxr166509 | D-glycero-alpha-D-manno-heptose 7-phosphate + D-glycero-beta-D-manno-heptose 7-phosphate ⇌ 2 D-sedoheptulose 7-phosphate | generic compartment 1 | 5.3.1.28 | gmhA;SO_0298 | -
mnxr167172 | 2-deoxy-alpha-D-ribose 1-phosphate + a purine nucleobase ⇌ a purine 2'-deoxy-D-ribonucleoside + phosphate | generic compartment 1 | 2.4.2.1 | deoD1;SO_0092 or deoD2;SO_1221 or deoD3;SO_2719 | -
mnxr168033 | a 4-hydroxy-3-all-trans-polyprenylbenzoate ⇌ a 2-all-trans-polyprenylphenol + CO2 | generic compartment 1 | 4.1.1.98 | ubiD;SO_0506 | -
mnxr168072 | (3R)-hydroxydecanoyl-[ACP] ⇌ (2E)-decenoyl-[ACP] + H2O | generic compartment 1 | - | fabA;SO_1856 | -
mnxr166284 | (2E)-decenoyl-[ACP] ⇌ (3Z)-decenoyl-[ACP] | generic compartment 1 | 5.3.3.14 | fabA;SO_1856 | -
mnxr168181 | uridine(13) in tRNA ⇌ pseudouridine(13) in tRNA | generic compartment 1 | 5.4.99.27 | truD;SO_3436 | -
mnxr168189 | tRNA(Sec) + ATP + L-serine ⇌ L-seryl-tRNA(Sec) + diphosphate + AMP | generic compartment 1 | 6.1.1.11 | serS;SO_2310 | -
mnxr166232 | L-seryl-tRNA(Sec) + selenophosphate ⇌ L-Selenocysteinyl-tRNA(Sec) + phosphate | generic compartment 1 | 2.9.1.1 | selA;SO_0105 | -
mnxr168205 | 6-carboxyhexanoyl-[ACP] methyl ester + H2O ⇌ 6-carboxyhexanoyl-[ACP] + methanol | generic compartment 1 | 3.1.1.85 | bioH;SO_4626 | -
mnxr168208 | (2E)-geranyl diphosphate + 5-methylaminomethyl-2-thiouridine(34) in tRNA + selenophosphate + H2O ⇌ 5-methylaminomethyl-2-selenouridine(34) in tRNA + diphosphate + (2E)-thiogeraniol + phosphate | generic compartment 1 | 2.9.1.3 | selU;SO_0195 | -
mnxr168549 | ATP + a 2'-deoxyribonucleoside 5'-diphosphate ⇌ ADP + a 2'-deoxyribonucleoside 5'-triphosphate | generic compartment 1 | 2.7.4.6 | ndk;SO_2274 | -
mnxr166212 | DNA(n) + a 2'-deoxyribonucleoside 5'-triphosphate ⇌ DNA(n+1) + diphosphate | generic compartment 1 | 2.7.7.31, 2.7.7.49, 2.7.7.7 | dinB;SO_1114 | -
mnxr168762 | a 4-saturated (2E)-enoyl-CoA ⇌ a (3Z)-enoyl-CoA | generic compartment 1 | 5.3.3.8 | fadB;SO_0021 | -
mnxr168789 | [pyruvate, water dikinase] + ADP ⇌ [pyruvate, water dikinase]-phosphate + AMP | generic compartment 1 | 2.7.11.33 | SO_2645 | -
mnxr169242 | [pyruvate, water dikinase] + diphosphate ⇌ [pyruvate, water dikinase]-phosphate + phosphate | generic compartment 1 | 2.7.4.28 | SO_2645 | -
mnxr168913 | L-threonyl-[protein] + ATP ⇌ O-phospho-L-threonyl-[protein] + ADP | generic compartment 1 | 2.7.11.1, 2.7.11.11, 2.7.11.12, 2.7.11.13, 2.7.11.17, 2.7.11.21, 2.7.11.22, 2.7.11.24, 2.7.11.25, 2.7.12.1, 2.7.12.2 | hipA;SO_0706 | -
mnxr169169 | N-terminal S-1,2-diacyl-sn-glyceryl-L-cysteinyl-[lipoprotein] + a glycerophospholipid ⇌ N-acyl-S-1,2-diacyl-sn-glyceryl-L-cysteinyl-[lipoprotein] + a 2-acyl-sn-glycero-3-phospholipid | generic compartment 1 | 2.3.1.269 | lnt;SO_1177 | -
mnxr170128 | glycyl-tRNA(Ala) + H2O ⇌ tRNA(Ala) + glycine | generic compartment 1 | 3.1.1.96 | dtd;SO_4398 | -
mnxr165537 | tRNA(Ala) + L-alanine + ATP ⇌ diphosphate + AMP + L-Alanyl-tRNA(Ala) | generic compartment 1 | 6.1.1.7 | alaS;SO_3428 | -
mnxr165773 | tRNA(Gly) + glycine + ATP ⇌ diphosphate + AMP + Glycyl-tRNA(Gly) | generic compartment 1 | 6.1.1.14 | glyQ;SO_0015 or glyS;SO_0014 | -
mnxr166338 | N(6)-lipoyl-L-lysyl-[glycine-cleavage complex H protein] + glycine ⇌ (R)-N(6)-(S(8)-aminomethyldihydrolipoyl)-L-lysyl-[glycine-cleavage complex H protein] + CO2 | generic compartment 1 | 1.4.4.2 | gcvP;SO_0781 | -
mnxr170254 | L-tyrosyl-[protein] + ATP ⇌ O-(5'-adenylyl)-L-tyrosyl-[protein] + diphosphate | generic compartment 1 | 2.7.7.n1 | mntA;SO_3165 or selO;SO_0330 or fic;SO_4266 | -
mnxr194617 | O-(5'-adenylyl)-L-tyrosyl-[protein] + ATP ⇌ O-[5'-(adenylyl-(5'->3')-adenylyl)]-L-tyrosyl-[protein] + diphosphate | generic compartment 1 | - | mntA;SO_3165 | -
mnxr194618 | O-[5'-(adenylyl-(5'->3')-adenylyl)]-L-tyrosyl-[protein] + ATP ⇌ O-[5'-(adenylyl-(5'->3')-adenylyl-(5'->3')-adenylyl)]-L-tyrosyl-[protein] + diphosphate | generic compartment 1 | - | mntA;SO_3165 | -
mnxr170255 | L-threonyl-[protein] + ATP ⇌ 3-O-(5'-adenylyl)-L-threonyl-[protein] + diphosphate | generic compartment 1 | 2.7.7.n1 | selO;SO_0330 or fic;SO_4266 | -
mnxr170284 | tRNA + an N-acyl-L-amino acid ⇌ N-acyl-L-alpha-aminoacyl-tRNA + H2O | generic compartment 1 | 3.1.1.29 | pth;SO_1184 | -
mnxr170772 | L-cysteinyl-[prolipoprotein] + 1,2-diacyl-sn-glycero-3-phospho-(1'-sn-glycerol) ⇌ S-1,2-diacyl-sn-glyceryl-L-cysteinyl-[prolipoprotein] + sn-glycerol 1-phosphate | generic compartment 1 | 2.5.1.145 | lgt;SO_1334 | -
mnxr171899 | cytidine + H(+) + acetate ⇌ N(4)-acetylcytidine + H2O | generic compartment 1 | 3.5.1.135 | SO_1922 | -
mnxr171900 | H(+) + acetate + 2'-deoxycytidine ⇌ N(4)-acetyl-2'-deoxycytidine + H2O | generic compartment 1 | 3.5.1.135 | SO_1922 | -
mnxr171901 | H(+) + acetate + cytosine ⇌ N(4)-acetylcytosine + H2O | generic compartment 1 | 3.5.1.135 | SO_1922 | -
mnxr191572 | citrate ⇌ D-threo-isocitrate | generic compartment 1 | 4.2.1.3 | acnD;SO_0343 | -
mnxr194631 | phospho-5'-(DNA) + (DNA)-3'-(deoxyribonucleoside 5'-phosphate)-(2,3-dehydro-2,3-deoxyribose 5'-phosphate) ⇌ (DNA)-(deoxyribonucleoside 5'-phosphate)-(deoxyribose 5'-phosphate)-(deoxyribonucleoside 5'-phosphate) | generic compartment 1 | 4.2.99.18 | mutM;fpg;SO_4726 | -
mnxr194651 | L-arginyl-[protein] + dTDP-beta-L-rhamnose ⇌ N(omega)-(alpha-L-rhamnosyl)-L-arginyl-[protein] + dTDP | generic compartment 1 | - | earP;SO_2329 | -
reac80699395 | [protein]-peptidylproline (omega=0) ⇌ [protein]-peptidylproline (omega=180) | generic compartment 1 | - | surA;SO_3637 or tig;SO_1793 | -
mnxr165482 | tRNA(Leu) + L-leucine + ATP ⇌ diphosphate + AMP + L-Leucyl-tRNA(Leu) | generic compartment 1 | 6.1.1.4 | leuS;SO_1174 | -
mnxr165527 | N-terminal L-lysyl-[protein] + L-Leucyl-tRNA(Leu) ⇌ N-terminal L-leucyl-L-lysyl-[protein] + tRNA(Leu) | generic compartment 1 | 2.3.2.6 | aat;SO_2623 | -
mnxr169497 | N-terminal L-leucyl-L-glutamyl-[protein] + tRNA(Leu) ⇌ N-terminal L-glutamyl-[protein] + L-Leucyl-tRNA(Leu) | generic compartment 1 | 2.3.2.29 | bpt;SO_2624 | -
mnxr169498 | N-terminal L-leucyl-L-arginyl-[protein] + tRNA(Leu) ⇌ N-terminal L-arginyl-[protein] + L-Leucyl-tRNA(Leu) | generic compartment 1 | 2.3.2.6 | aat;SO_2623 | -
mnxr169499 | N-terminal L-aspartyl-[protein] + L-Leucyl-tRNA(Leu) ⇌ N-terminal L-leucyl-L-aspartyl-[protein] + tRNA(Leu) | generic compartment 1 | 2.3.2.29 | bpt;SO_2624 | -
mnxr166021 | tRNA(Phe) + ATP + L-phenylalanine ⇌ diphosphate + AMP + L-Phenylalanyl-tRNA(Phe) | generic compartment 1 | 6.1.1.20 | pheS;SO_2085 or pheT;SO_2086 | -
mnxr168370 | an N-terminal L-alpha-aminoacyl-[protein] + L-Phenylalanyl-tRNA(Phe) ⇌ an N-terminal L-phenylalanyl-L-alpha-aminoacyl-[protein] + tRNA(Phe) | generic compartment 1 | 2.3.2.6 | aat;SO_2623 | -
mnxr166633 | orotate + a quinol ⇌ (S)-dihydroorotate + a quinone | generic compartment 1 | 1.3.5.2 | pyrD;SO_2592 | -
mnxr167828 | succinate + a quinone ⇌ a quinol + fumarate | generic compartment 1 | 1.3.5.1, 1.3.5.4 | SO_0970 | -